One subsystem of Model Exported from COBRA Toolbox (emilpaulitz/PCM), a genome-scale metabolic model of an organism or community that the file does not name: 3 reactions and 3 genes.

1. 13-lipoperoxidase, EC 1.13.11.12
   O2, oxygen [chloroplast] + [FA0101] FA 18:3(9Z,12Z,15Z) [chloroplastMembrane] + 0.381432 prot_G00110 [chloroplast] → [FA0200] FA 18:3;O2 [(9Z,11E,15Z)-(13S)-Hydroperoxyoctadeca-9,11,15-trienoate] [chloroplastMembrane]
   Genes: ATAre_6_1G59650

2. 13-lipoperoxidase, EC 1.13.11.12
   O2, oxygen [chloroplast] + [FA0101] FA 18:3(9Z,12Z,15Z) [chloroplastMembrane] + 0.382153 prot_G00349 [chloroplast] → [FA0200] FA 18:3;O2 [(9Z,11E,15Z)-(13S)-Hydroperoxyoctadeca-9,11,15-trienoate] [chloroplastMembrane]
   Genes: ATAre_6_1G64300

3. 13-lipoperoxidase, EC 1.13.11.12
   O2, oxygen [chloroplast] + [FA0101] FA 18:3(9Z,12Z,15Z) [chloroplastMembrane] + 0.372504 prot_G00920 [chloroplast] → [FA0200] FA 18:3;O2 [(9Z,11E,15Z)-(13S)-Hydroperoxyoctadeca-9,11,15-trienoate] [chloroplastMembrane]
   Genes: ATAre_6_3G40930

Subsystem: MetaCyc:alpha-linolenate metabolites biosynthesis